KBase model GCF_000016405.1: One carbon pool by folate
Organism: Cereibacter sphaeroides ATCC 17025
8 reactions and 7 genes.
The model file names no subsystems; reactions are grouped by the subsystem or pathway that their identifiers have in BiGG, VMH, KEGG or MetaCyc, so a group may be only a fragment of its pathway.

1. 5-methyltetrahydrofolate:NADP+ oxidoreductase, EC 1.5.1.20
   NADP + 5-Methyltetrahydrofolate ⇌ NADPH + H+ + 5-10-Methylenetetrahydrofolate  (cytosol)
   Genes: RSPH17025_RS11840 and RSPH17025_RS05225
   KEGG R01224

2. 5,10-methylenetetrahydrofolate:NADP+ oxidoreductase, EC 1.5.1.5
   NADP + 5-10-Methylenetetrahydrofolate ⇌ NADPH + 5-10-Methenyltetrahydrofolate  (cytosol)
   Genes: RSPH17025_RS02920
   KEGG R01220

3. 5,10-Methenyltetrahydrofolate 5-hydrolase(decyclizing), EC 3.5.4.9
   H2O + 5-10-Methenyltetrahydrofolate ⇌ H+ + 10-Formyltetrahydrofolate  (cytosol)
   Genes: RSPH17025_RS02910 or RSPH17025_RS02920
   KEGG R01655

4. Formate:tetrahydrofolate ligase (ADP-forming), EC 6.3.4.3
   ATP + Formate + Tetrahydrofolate ⇌ ADP + Phosphate + 10-Formyltetrahydrofolate  (cytosol)
   Genes: RSPH17025_RS02910
   KEGG R00943

5. 5-methyltetrahydrofolate:NAD+ oxidoreductase, EC 1.5.1.20
   NAD + 5-Methyltetrahydrofolate ⇌ NADH + H+ + 5-10-Methylenetetrahydrofolate  (cytosol)
   Genes: RSPH17025_RS11840 and RSPH17025_RS05225
   KEGG R07168

6. 5-Formyltetrahydrofolate cyclo-ligase (ADP-forming), EC 6.3.3.2
   ATP + 5-Formyltetrahydrofolate → ADP + Phosphate + 5-10-Methenyltetrahydrofolate  (cytosol)
   Genes: RSPH17025_RS01500
   KEGG R02301

7. 5,6,7,8-Tetrahydrofolate:NADP+ oxidoreductase, EC 1.5.1.3
   NADP + Tetrahydrofolate ⇌ NADPH + H+ + Dihydrofolate  (cytosol)
   Genes: RSPH17025_RS14605 or RSPH17025_RS04305
   KEGG R00939

8. Dihydrofolate:NADP+ oxidoreductase, EC 1.5.1.3
   NADP + Dihydrofolate ⇌ NADPH + H+ + Folate  (cytosol)
   Genes: RSPH17025_RS14605 or RSPH17025_RS04305
   KEGG R02236

Genes: RSPH17025_RS11840, RSPH17025_RS05225, RSPH17025_RS02920, RSPH17025_RS02910, RSPH17025_RS01500, RSPH17025_RS14605, RSPH17025_RS04305